One subsystem of EMBL GEMs Stenotrophomonas maltophilia K279a, a genome-scale metabolic model of Stenotrophomonas maltophilia K279a: 3 reactions and 3 genes.
The model file names no subsystems; reactions are grouped by the subsystem or pathway that their identifiers have in BiGG, VMH, KEGG or MetaCyc, so a group may be only a fragment of its pathway.

- DCMP + H+ + H2O ⇌ DUMP + Ammonium in the cytosol. DCMP deaminase (EC 3.5.4.12), encoded by K7574_RS03710.
- CTP + H+ + H2O → Ammonium + UTP in the cytosol. DCTP deaminase (EC 3.5.4.13), encoded by dcd.
- H2O + UTP → H+ + Phosphate + UDP in the cytosol. Nucleoside-triphosphatase (UTP) (EC 3.6.1.5), encoded by WP_012478668.1.

Genes: K7574_RS03710, dcd, WP_012478668.1

Subsystem: Pyrimidine metabolism